Pentose phosphate pathway in an organism or community that the file does not name
Subsystem of S18_minglc_871_04-11-2021 (andreas-wagner-uzh/community-assembly-2022), a genome-scale metabolic model of an organism or community that the file does not name. It holds 5 reactions.
The model file names no subsystems; reactions are grouped by the subsystem or pathway that their identifiers have in BiGG, VMH, KEGG or MetaCyc, so a group may be only a fragment of its pathway.

- FAD + glcn -> fadh2 + 2dhguln in the cytosol. D-Gluconate:(acceptor) 2-oxidoreductase, no gene assigned.
- NADP + glcn <-> NADPH + H+ + 2dhguln in the cytosol. D-gluconate:NADP+ oxidoreductase, no gene assigned.
- glcn -> H2O + 2ddglcn in the cytosol. D-gluconate hydro-lyase, no gene assigned.
- Glyceraldehyde3-phosphate + s7p <-> D-Erythrose4-phosphate + 6-O-phosphonato-beta-D-fructofuranose in the cytosol. Sedoheptulose-7-phosphate:D-glyceraldehyde-3-phosphate, no gene assigned.
- Glyceraldehyde3-phosphate + 6-O-phosphonato-beta-D-fructofuranose <-> D-Xylulose5-phosphate + D-Erythrose4-phosphate in the cytosol. D-Fructose 6-phosphate:D-glyceraldehyde-3-phosphate glycolaldehyde transferase, no gene assigned.